1950623.0 (lanl/friendlyNets): Reactions with no subsystem (part 2 of 2)
Organism: Bacteroidales bacterium UBA5342
209 reactions and 146 genes.

100. CTP:pyruvate 2-O-phosphotransferase, EC 2.7.1.40
   CTP + Pyruvate => Phosphoenolpyruvate + H+ + CDP  (cytosol)
   Genes: MDA3821695.1

101. 3-(indol-3-yl)pyruvate:ferredoxin oxidoreductase (decarboxylating,CoA-indole-acetylating), EC 1.2.7.8
   Indolepyruvate + CoA + Oxidizedferredoxin <=> S-2-(Indol-3-yl)acetyl-CoA + CO2 + Reducedferredoxin  (cytosol)
   Genes: MDA3822420.1

102. isopentadecanoyl-Diacylglycerol kinase, EC 2.7.1.107
   1,2-Diisopentadecanoyl-sn-glycerol + ATP <=> 1,2-diisopentadecanoyl-sn-glycerol 3-phosphate + ADP  (cytosol)
   Genes: MDA3823043.1

103. stearoyl-1-acylglycerol-3-phosphate O-acyltransferase, EC 2.3.1.51
   strcoa + 1-octadecanoyl-sn-glycerol 3-phosphate + H+ => 1,2-dioctadecanoyl-sn-glycerol 3-phosphate + CoA  (cytosol)
   Genes: MDA3823387.1

104. CDP-diacylglycerol synthetase (n-C18:0), EC 2.7.7.41
   CTP + 1,2-dioctadecanoyl-sn-glycerol 3-phosphate => PPi + H+ + CDP-1,2-dioctadecanoylglycerol  (cytosol)

105. Phosphatidylserine syntase (n-C18:0), EC 2.7.8.8
   CDP-1,2-dioctadecanoylglycerol + L-Serine => phosphatidylserine dioctadecanoyl + CMP + 2 H+  (cytosol)
   Genes: MDA3822928.1

106. Phosphatidylserine decarboxylase (n-C18:0), EC 4.1.1.65
   2 H+ + phosphatidylserine dioctadecanoyl => CO2 + phosphatidylethanolamine dioctadecanoyl  (cytosol)

107. cardiolipin hydrolase (periplasm, n-C18:0)
   1,2-dioctadecanoyl-sn-glycerol 3-phosphate + Phosphatidylglycerol dioctadecanoyl => cardiolipin tetraoctadecanoyl + H2O  (cytosol)

108. cardiolipin synthase (periplasmic, n-C18:0)
   Glycerol + cardiolipin tetraoctadecanoyl => 2 Phosphatidylglycerol dioctadecanoyl  (cytosol)

109. stearoyl-cardiolipin synthase
   2 Phosphatidylglycerol dioctadecanoyl => Glycerol + Stearoylcardiolipin (B. subtilis)  (cytosol)

110. diacylglycerol kinase (n-C18:1), EC 2.7.1.107
   1,2-Diacyl-sn-glycerol dioctadec-11-enoyl + ATP <=> 1,2-dioctadec-11-enoyl-sn-glycerol 3-phosphate + ADP  (cytosol)
   Genes: MDA3823043.1

111. diacylglycerol kinase (n-C16:0), EC 2.7.1.107
   1,2-Diacyl-sn-glycerol dihexadecanoyl + ATP => 1,2-dihexadecanoyl-sn-glycerol 3-phosphate + ADP  (cytosol)
   Genes: MDA3823043.1

112. Undecaprenyl-diphospho-N-acetylmuramoyl-(N-acetylglucosamine)-, EC 6.3.1.2
   Undecaprenyl-diphospho-N-acetylmuramoyl-(N-acetylglucosamine)-L-alanyl-D-glutamyl-L-lysyl-D-alanyl-D-alanine + ATP + NH3 => Undecaprenyl-diphospho-N-acetylmuramoyl-(N-acetylglucosamine)-L-alanyl-D-glutaminyl-L-lysyl-D-alanyl-D-alanine + ADP + Phosphate + H+  (cytosol)
   Genes: MDA3823740.1

113. 11-methyl-3-hydroxy-dodecanoyl-ACP hydro-lyase, EC 4.2.1.0
   11-methyl-3-hydroxy-dodecanoyl-ACP <=> 11-methyl-trans-dodec-2-enoyl-ACP + H2O  (cytosol)
   Genes: MDA3822730.1 or MDA3821339.1

114. RNA transcription
   => RNA transcription  (cytosol)
   Genes: (MDA3822930.1 or MDA3821078.1 or MDA3823695.1) and (MDA3823067.1 or MDA3822393.1 or MDA3822385.1) and MDA3821172.1 and (MDA3822930.1 or MDA3821078.1 or MDA3823695.1) and MDA3823317.1 and MDA3822912.1

115. 3-hydroxyacyl-[acyl-carrier-protein] dehydratase (n-C12:1), EC 4.2.1.61
   (R)-3-hydroxy-cis-dodec-5-enoyl-[acyl-carrier protein] <=> trans-3-cis-5-dodecenoyl-[acyl-carrier protein] + H2O  (cytosol)
   Genes: MDA3822730.1 or MDA3821339.1

116. 1-hexadecanoyl-sn-glycerol 3-phosphate O-acyltransferase (n-C16:0), EC 2.3.1.51
   Palmitoyl-ACP + H+ + 1-hexadecanoyl-sn-glycerol 3-phosphate => ACP + 1,2-dihexadecanoyl-sn-glycerol 3-phosphate  (cytosol)
   Genes: MDA3823387.1

117. [Acyl-carrier-protein] acetyltransferase
   Myristoyl-CoA + ACP => CoA + Myristoyl-ACP  (cytosol)

118. 1-tetradecanoyl-sn-glycerol 3-phosphate O-acyltransferase (n-C14:0), EC 2.3.1.51
   Myristoyl-ACP + 1-tetradecanoyl-sn-glycerol 3-phosphate + H+ => ACP + 1,2-ditetradecanoyl-sn-glycerol 3-phosphate  (cytosol)
   Genes: MDA3823387.1

119. [Acyl-carrier-protein] acetyltransferase
   Lauroyl-CoA + ACP => CoA + Dodecanoyl-ACP  (cytosol)

120. 1-tetradecanoyl-sn-glycerol 3-phosphate O-acyltransferase (n-C12:0), EC 2.3.1.51
   Dodecanoyl-ACP + H+ + 1-dodecanoyl-sn-glycerol 3-phosphate => 1,2-didodecanoyl-sn-glycerol 3-phosphate + ACP  (cytosol)
   Genes: MDA3823387.1

121. anteisoheptadecanoyl-CDPdiacylglycerol-serine O-phosphatidyltransferase, EC 2.7.8.8
   CDP-1,2-dianteisoheptadecanoylglycerol + L-Serine => Dianteisoheptadecanoylphosphatidylserine + CMP + 2 H+  (cytosol)
   Genes: MDA3822928.1

122. alpha-N-arabinofuranosidase, EC 3.2.1.55
   Arabinan + 2 H2O => 3 L-Arabinose  (cytosol)
   Genes: MDA3821611.1

123. Lysophospholipase L1 (2-acylglycerophosphotidate, n-C14:1) (periplasm), EC 3.1.1.5
   1-tetradec-7-enoyl-sn-glycerol 3-phosphate + H2O => tetradecenoate + 2 H+ + Glycerol-3-phosphate  (cytosol)
   Genes: MDA3824025.1 or MDA3822438.1

124. 14-methyl-3-hydroxy-hexa-decanoyl-ACP hydro-lyase, EC 4.2.1.0
   14-methyl-3-hydroxy-hexa-decanoyl-ACP <=> 14-methyl-trans-hexa-dec-2-enoyl-ACP + H2O  (cytosol)
   Genes: MDA3822730.1 or MDA3821339.1

125. aldehyde dehydrogenase (aminoacetaldehyde, NAD)
   Aminoacetaldehyde + H2O + NAD => NADH + Glycine + 2 H+  (cytosol)
   Genes: MDA3824290.1

126. aminopeptidase, EC 3.4.13.18
   Ala-Leu + H2O => L-Alanine + L-Leucine  (cytosol)
   Genes: MDA3822632.1 or MDA3822198.1 or MDA3822198.1 or MDA3822746.1

127. 15-methyl-3-hydroxy-hexa-decanoyl-ACP hydro-lyase, EC 4.2.1.0
   15-methyl-3-hydroxy-hexa-decanoyl-ACP <=> 15-methyl-trans-hexa-dec-2-enoyl-ACP + H2O  (cytosol)
   Genes: MDA3822730.1 or MDA3821339.1

128. FACOAL170(anteiso), EC 6.2.1.3
   fa12 + ATP + CoA => fa12coa + PPi + AMP  (cytosol)
   Genes: MDA3822228.1 or MDA3822925.1 or MDA3821412.1

129. anteisoheptadecanoyl-1-acylglycerol-3-phosphate O-acyltransferase, EC 2.3.1.51
   1-anteisoheptadecanoyl-sn-glycerol 3-phosphate + fa12coa => CoA + H+ + 1,2-dianteisoheptadecanoyl-sn-glycerol 3-phosphate  (cytosol)
   Genes: MDA3823387.1

130. Protein biosynthesis
   => Protein biosynthesis  (cytosol)
   Genes: MDA3824008.1 or MDA3822630.1 or ((MDA3822519.1 or MDA3821758.1) and MDA3822894.1 and MDA3824032.1 and MDA3822237.1 and MDA3822743.1 and (MDA3821514.1 or MDA3823958.1) and MDA3822700.1 and MDA3824031.1 and (MDA3821861.1 or MDA3822462.1) and MDA3823306.1 and MDA3823906.1 and MDA3824033.1 and (MDA3821676.1 or MDA3824283.1) and MDA3821008.1 and MDA3824034.1 and (MDA3823301.1 or MDA3823300.1) and (MDA3822437.1 or MDA3821149.1) and MDA3824029.1 and MDA3822821.1 and MDA3822631.1 and MDA3822468.1 and MDA3822744.1 and (MDA3823969.1 or MDA3824187.1) and MDA3824128.1 and MDA3822077.1 and MDA3824186.1 and MDA3824030.1 and MDA3822238.1)

131. polyphosphate kinase, EC 2.7.4.1
   ATP + Phosphate <=> ADP + PPi  (cytosol)
   Genes: MDA3822864.1

132. Phosphatidylserine syntase (n-C12:0), EC 2.7.8.8
   CDP-1,2-didodecanoylglycerol + L-Serine => phosphatidylserine didodecanoyl + CMP + 2 H+  (cytosol)
   Genes: MDA3822928.1

133. aldehyde dehydrogenase (glyoxylate, NAD)
   Glyoxalate + H2O + NAD <=> Oxalate + NADH + 2 H+  (cytosol)
   Genes: MDA3824290.1

134. 1-tetradec-7-enoyl-sn-glycerol 3-phosphate O-acyltransferase (n-C14:1), EC 2.3.1.51
   Tetradecenoyl-ACP + H+ + 1-tetradec-7-enoyl-sn-glycerol 3-phosphate => ACP + 1,2-ditetradec-7-enoyl-sn-glycerol 3-phosphate  (cytosol)
   Genes: MDA3823387.1

135. N-Acetyl-D-glucosamine(anhydrous)N-Acetylmuramyl-tripeptide amidase
   N-Acetyl-D-glucosamine(anhydrous)N-Acetylmuramyl-tripeptide + H2O <=> L-alanine-D-glutamate-meso-2,6-diaminoheptanedioate + N-Acetyl-D-glucosamine(anhydrous)N-Acetylmuramic acid  (cytosol)
   Genes: MDA3821584.1

136. anhydrous-N-Acetylmuramyl-tripeptide amidase
   1,6-anhydrous-N-Acetylmuramyl-tripeptide + H2O <=> L-alanine-D-glutamate-meso-2,6-diaminoheptanedioate + 1,6-anhydrous-N-Acetylmuramate  (cytosol)
   Genes: MDA3821584.1

137. 1,6-anhydrous-N-Acetylmuramate kinase
   1,6-anhydrous-N-Acetylmuramate + H2O + ATP => MurNAc 6-phosphate + ADP  (cytosol)
   Genes: MDA3823008.1

138. anhydrous-N-Acetylmuramyl-tetrapeptide amidase
   1,6-anhydrous-N-Acetylmuramyl-tetrapeptide + H2O <=> L-alanine-D-glutamate-meso-2,6-diaminoheptanedioate-D-alanine + 1,6-anhydrous-N-Acetylmuramate  (cytosol)
   Genes: MDA3821584.1

139. N-Acetyl-D-glucosamine(anhydrous)N-Acetylmuramyl-tetrapeptide amidase
   N-Acetyl-D-glucosamine(anhydrous)N-Acetylmuramyl-tetrapeptide + H2O <=> L-alanine-D-glutamate-meso-2,6-diaminoheptanedioate-D-alanine + N-Acetyl-D-glucosamine(anhydrous)N-Acetylmuramic acid  (cytosol)
   Genes: MDA3821584.1

140. isohexadecanoyl-Diacylglycerol kinase, EC 2.7.1.107
   1,2-Diisohexadecanoyl-sn-glycerol + ATP => 1,2-diisohexadecanoyl-sn-glycerol 3-phosphate + ADP  (cytosol)
   Genes: MDA3823043.1

141. Lysophospholipase L2 (2-acylglycerophosphoglycerol, n-C14:1), EC 3.1.1.5
   2-Acyl-sn-glycero-3-phosphoglycerol tetradec-7-enoyl + H2O => H+ + Glycerophosphoglycerol + tetradecenoate  (cytosol)
   Genes: MDA3824025.1 or MDA3822438.1

142. diacylglycerol kinase (n-C18:0), EC 2.7.1.107
   1,2-Diacyl-sn-glycerol dioctadecanoyl + ATP => ADP + 1,2-dioctadecanoyl-sn-glycerol 3-phosphate  (cytosol)
   Genes: MDA3823043.1

143. ATP:D-fructose 6-phosphotransferase, EC 2.7.1.1, 2.7.1.4
   D-Fructose + ATP => ADP + H+ + D-fructose-6-phosphate  (cytosol)
   Genes: MDA3822540.1

144. D-mannose-6-phosphate aldose-ketose-isomerase, EC 5.3.1.8
   D-mannose-6-phosphate <=> D-fructose-6-phosphate  (cytosol)
   Genes: MDA3824005.1

145. 1-octadec-7-enoyl-sn-glycerol 3-phosphate O-acyltransferase (n-C18:1), EC 2.3.1.51
   Octadecenoyl-ACP + H+ + 1-octadec-11-enoyl-sn-glycerol 3-phosphate => ACP + 1,2-dioctadec-11-enoyl-sn-glycerol 3-phosphate  (cytosol)
   Genes: MDA3823387.1

146. isoheptadecanoyl-Diacylglycerol kinase, EC 2.7.1.107
   1,2-Diisoheptadecanoyl-sn-glycerol + ATP <=> ADP + 1,2-diisoheptadecanoyl-sn-glycerol 3-phosphate  (cytosol)
   Genes: MDA3823043.1

147. 3-hydroxyacyl-[acyl-carrier-protein] dehydratase (n-C18:0), EC 4.2.1.61
   R-3-Hydroxyoctadecanoyl-acyl-carrierprotein- <=> trans-octadec-2-enoyl-[acyl-carrier protein] + H2O  (cytosol)
   Genes: MDA3822730.1 or MDA3821339.1

148. 10-methyl-3-hydroxy-dodecanoyl-ACP hydro-lyase, EC 4.2.1.0
   10-methyl-3-hydroxy-dodecanoyl-ACP <=> 10-methyl-trans-dodec-2-enoyl-ACP + H2O  (cytosol)
   Genes: MDA3822730.1 or MDA3821339.1

149. 3-Oxooctodecanoyl-ACP:malonyl-[acyl-carrier-protein] C-acyltransferase (decarboxylating), EC 2.3.1.0
   hexadecanoyl-acp + Malonyl-acyl-carrierprotein- => 3-Oxooctodecanoyl-ACP + CO2 + ACP  (cytosol)
   Genes: MDA3823424.1

150. L-Lactate dehydrogenase (menaquinone), EC 1.1.2.3
   L-Lactate + Menaquinone 8 => Pyruvate + Menaquinol 8  (cytosol)
   Genes: MDA3822719.1

151. trehalose 6-phosphate:phosphate b-D-glucosyltransferase, EC 2.4.1.216
   Phosphate + Trehalose 6-phosphate <=> D-glucose-6-phosphate + beta-D-Glucose 1-phosphate  (cytosol)
   Genes: MDA3821785.1

152. Lysophospholipase L2 (2-acylglycerophosphoethanolamine, n-C14:1), EC 3.1.1.5
   2-Acyl-sn-glycero-3-phosphoethanolamine tetradec-7-enoyl + H2O => H+ + Glycerophosphoethanolamine + tetradecenoate  (cytosol)
   Genes: MDA3824025.1 or MDA3822438.1

153. FACOAL140(ISO), EC 6.2.1.3
   fa1 + ATP + CoA => PPi + AMP + fa1coa  (cytosol)
   Genes: MDA3822228.1 or MDA3822925.1 or MDA3821412.1

154. isotetradecanoyl-1-acylglycerol-3-phosphate O-acyltransferase, EC 2.3.1.51
   fa1coa + 1-isotetradecanoyl-sn-glycerol 3-phosphate => 1,2-diisotetradecanoyl-sn-glycerol 3-phosphate + CoA + H+  (cytosol)
   Genes: MDA3823387.1

155. isotetradecanoyl-Diacylglycerol kinase, EC 2.7.1.107
   1,2-Diisotetradecanoyl-sn-glycerol + ATP <=> ADP + 1,2-diisotetradecanoyl-sn-glycerol 3-phosphate  (cytosol)
   Genes: MDA3823043.1

156. isopentadecanoyl-CDPdiacylglycerol-serine O-phosphatidyltransferase, EC 2.7.8.8
   CDP-1,2-diisopentadecanoylglycerol + L-Serine => Diisopentadecanoylphosphatidylserine + CMP + 2 H+  (cytosol)
   Genes: MDA3822928.1

157. 1-octadecanoyl-sn-glycerol 3-phosphate O-acyltransferase (n-C18:0), EC 2.3.1.51
   Octadecanoyl-ACP + 2 H+ + 1-octadecanoyl-sn-glycerol 3-phosphate => ACP + 1,2-dioctadecanoyl-sn-glycerol 3-phosphate  (cytosol)
   Genes: MDA3823387.1

158. 1-hexadec-7-enoyl-sn-glycerol 3-phosphate O-acyltransferase (n-C16:1), EC 2.3.1.51
   Hexadecenoyl-ACP + 1-hexadec-9-enoyl-sn-glycerol 3-phosphate + H+ => 1,2-dihexadec-9-enoyl-sn-glycerol 3-phosphate + ACP  (cytosol)
   Genes: MDA3823387.1

159. trans-Octodec-2-enoyl-ACP hydro-lyase, EC 4.2.1.0
   3-Hydroxyoctodecanoyl-ACP <=> trans-Octodec-2-enoyl-ACP + H2O  (cytosol)
   Genes: MDA3822730.1 or MDA3821339.1

160. isoheptadecanoyl-CDPdiacylglycerol-serine O-phosphatidyltransferase, EC 2.7.8.8
   CDP-1,2-diisoheptadecanoylglycerol + L-Serine => Diisoheptadecanoylphosphatidylserine + CMP + 2 H+  (cytosol)
   Genes: MDA3822928.1

161. Phosphatidylserine syntase (n-C18:1), EC 2.7.8.8
   CDP-1,2-dioctadec-11-enoylglycerol + L-Serine => phosphatidylserine dioctadec-11-enoyl + CMP + 2 H+  (cytosol)
   Genes: MDA3822928.1

162. 4a-hydroxytetrahydrobiopterin hydro-lyase, EC 4.2.1.96
   4a-Hydroxytetrahydrobiopterin <=> H2O + Dihydrobiopterin  (cytosol)
   Genes: MDA3821755.1

163. FACOAL170(ISO), EC 6.2.1.3
   fa11 + ATP + CoA => PPi + AMP + fa11coa  (cytosol)
   Genes: MDA3822228.1 or MDA3822925.1 or MDA3821412.1

164. isoheptadecanoyl-1-acylglycerol-3-phosphate O-acyltransferase, EC 2.3.1.51
   fa11coa + 1-isoheptadecanoyl-sn-glycerol 3-phosphate => 1,2-diisoheptadecanoyl-sn-glycerol 3-phosphate + CoA + H+  (cytosol)
   Genes: MDA3823387.1

165. Lysophospholipase L1 (2-acylglycerophosphoethanolamine, n-C18:0) (periplasm), EC 3.1.1.5
   H2O + H+ + L-2-Lysophosphatidylethanolamine => Glycerophosphoethanolamine + ocdca  (cytosol)
   Genes: MDA3824025.1 or MDA3822438.1

166. 4-methyl-3-hydroxy-hexanoyl-ACP hydro-lyase, EC 4.2.1.0
   4-methyl-3-hydroxy-hexanoyl-ACP <=> 4-methyl-trans-hex-2-enoyl-ACP + H2O  (cytosol)
   Genes: MDA3822730.1 or MDA3821339.1

167. FACOAL150(ISO), EC 6.2.1.3
   fa3 + ATP + CoA => PPi + AMP + fa3coa  (cytosol)
   Genes: MDA3822228.1 or MDA3822925.1 or MDA3821412.1

168. isopentadecanoyl-1-acylglycerol-3-phosphate O-acyltransferase, EC 2.3.1.51
   fa3coa + 1-isopentadecanoyl-sn-glycerol 3-phosphate => CoA + H+ + 1,2-diisopentadecanoyl-sn-glycerol 3-phosphate  (cytosol)
   Genes: MDA3823387.1

169. Dihydrolipoamide:NAD+ oxidoreductase, EC 1.8.1.4
   NAD + Dihydrolipoamide <=> NADH + H+ + Lipoamide  (cytosol)
   Genes: MDA3822126.1

170. Lysophospholipase L2 (2-acylglycerophosphotidate, n-C14:1), EC 3.1.1.5
   2-tetradec-7-enoyl-sn-glycerol 3-phosphate + H2O => 2 H+ + Glycerol-3-phosphate + tetradecenoate  (cytosol)
   Genes: MDA3824025.1 or MDA3822438.1

171. myristoyl-1-acylglycerol-3-phosphate O-acyltransferase, EC 2.3.1.51
   H+ + Myristoyl-CoA + 1-tetradecanoyl-sn-glycerol 3-phosphate => CoA + 1,2-ditetradecanoyl-sn-glycerol 3-phosphate  (cytosol)
   Genes: MDA3823387.1

172. diacylglycerol kinase (n-C12:0), EC 2.7.1.107
   1,2-Diacyl-sn-glycerol didodecanoyl + ATP => ADP + 1,2-didodecanoyl-sn-glycerol 3-phosphate  (cytosol)
   Genes: MDA3823043.1

173. Undecaprenyl-diphospho-N-acetylmuramoyl-(N-acetylglucosamine)-, EC 6.3.1.2
   Undecaprenyl-diphospho-N-acetylmuramoyl--N-acetylglucosamine-L-ala-D-glu-meso-2-6-diaminopimeloyl-D-ala-D-ala + ATP + NH3 => Undecaprenyl-diphospho-N-acetylmuramoyl-(N-acetylglucosamine)-L-alanyl-D-glutaminyl-meso-2,6-diaminopimeloyl-D-alanyl-D-alanine + ADP + Phosphate + H+  (cytosol)
   Genes: MDA3823740.1

174. 3-hydroxyacyl-[acyl-carrier-protein] dehydratase (n-C14:1), EC 4.2.1.61
   (R)-3-hydroxy-cis-myristol-7-eoyl-[acyl-carrier protein] <=> trans-3-cis-7-myristoleoyl-[acyl-carrier protein] + H2O  (cytosol)
   Genes: MDA3822730.1 or MDA3821339.1

175. Phosphatidylserine syntase (n-C14:1), EC 2.7.8.8
   CDP-1,2-ditetradec-7-enoylglycerol + L-Serine => phosphatidylserine ditetradec-7-enoyl + CMP + 2 H+  (cytosol)
   Genes: MDA3822928.1

176. protein-dithiol:NADP+ oxidoreductase, EC 1.8.1.8
   Protein dithiol + NADP <=> Protein disulfide + NADPH + H+  (cytosol)
   Genes: MDA3821646.1

177. 4-amino-2-methyl-5-phosphomethylpyrimidine synthetase
   H2O + NAD + AIR <=> 4-Amino-5-phosphomethyl-2-methylpyrimidine + NADH + 2 Formate + 4 H+  (cytosol)
   Genes: MDA3823992.1

178. polyphosphate kinase, EC 2.7.4.1
   ATP + PPi + H+ <=> ADP + Triphosphate  (cytosol)
   Genes: MDA3822864.1

179. adenylate kinase (Inorganic triphosphate)
   AMP + Triphosphate <=> ADP + PPi  (cytosol)
   Genes: MDA3822785.1

180. rxn42230_c0, EC 2.5.1.17
   Reduced-Flavoproteins + 2 Cbi(II) + 2 ATP <=> Oxidized-Flavoproteins + 3 H+ + 2 Triphosphate + 2 Adenosyl cobinamide  (cytosol)
   Genes: MDA3821715.1

181. Phosphatidylserine syntase (n-C16:0), EC 2.7.8.8
   CDP-1,2-dihexadecanoylglycerol + L-Serine => phosphatidylserine dihexadecanoyl + CMP + 2 H+  (cytosol)
   Genes: MDA3822928.1

182. palmitoyl-1-acylglycerol-3-phosphate O-acyltransferase, EC 2.3.1.51
   Palmitoyl-CoA + 1-hexadecanoyl-sn-glycerol 3-phosphate => CoA + 1,2-dihexadecanoyl-sn-glycerol 3-phosphate  (cytosol)
   Genes: MDA3823387.1

183. Nucleoside triphosphate pyrophosphorylase (dttp), EC 3.6.1.-
   H2O + TTP => PPi + 2 H+ + dTMP  (cytosol)
   Genes: MDA3821588.1

184. diacylglycerol kinase (n-C14:0), EC 2.7.1.107
   1,2-Diacyl-sn-glycerol ditetradecanoyl + ATP => ADP + 1,2-ditetradecanoyl-sn-glycerol 3-phosphate  (cytosol)
   Genes: MDA3823043.1

185. (S)-2-Aceto-2-hydroxybutanoate pyruvate-lyase (carboxylating), EC 2.2.1.6
   2-Oxobutyrate + 2-Hydroxyethyl-ThPP <=> TPP + 2-Aceto-2-hydroxybutanoate  (cytosol)
   Genes: MDA3824012.1 and (MDA3821356.1 or MDA3821849.1 or MDA3824011.1)

186. 4-(phosphonooxy)threonine:NAD oxidoreductase, EC 1.1.1.262
   NAD + 4-(Phosphonooxy)-threonine => 3-Amino-2-oxopropyl phosphate + NADH + CO2  (cytosol)
   Genes: MDA3822424.1

187. diacylglycerol kinase (n-C16:1), EC 2.7.1.107
   1,2-Diacyl-sn-glycerol dihexadec-9-enoyl + ATP => ADP + 1,2-dihexadec-9-enoyl-sn-glycerol 3-phosphate  (cytosol)
   Genes: MDA3823043.1

188. rxn04132
   5-Hydroxyisourate + H2O => CO2 + H+ + (R)-Allantoin  (cytosol)

189. rxn04133
   H2O + 5-Hydroxyisourate => Allantoin + CO2 + H+  (cytosol)

190. RXN-13329
   NH3 + Glyoxalate => H2O + Iminoglycine  (cytosol)

191. rxn12008, EC 2.5.1.-
   all-trans-Heptaprenyl diphosphate + Isopentenyldiphosphate => PPi + H+ + Farnesylfarnesylgeraniol  (cytosol)

192. LPS heptose kinase I (LPS core synthesis)
   ATP + heptosyl-heptosyl-kdo2-lipidA => phospho-heptosyl-heptosyl-kdo2-lipidA + ADP + 4 H+  (cytosol)

193. heptosyltransferase III (LPS core synthesis)
   ADP-L-glycero-D-manno-heptose + phospho-heptosyl-heptosyl-kdo2-lipidA => ADP + heptosyl-phospho-heptosyl-heptosyl-kdo2-lipidA  (cytosol)

194. LPS heptose kinase II (LPS core synthesis)
   heptosyl-phospho-heptosyl-heptosyl-kdo2-lipidA + ATP => phospho-heptosyl-phospho-heptosyl-heptosyl-kdo2-lipidA + ADP + H+  (cytosol)

195. 3-deoxy-D-manno-octulosonic acid transferase III (LPS core biosynthesis)
   CMP-KDO + phospho-heptosyl-phospho-heptosyl-heptosyl-kdo2-lipidA => CMP + H+ + kdo-phospho-heptosyl-phospho-heptosyl-heptosyl-kdo2-lipidA  (cytosol)

196. rhamnosyltransferase I (LPS core biosynthesis)
   dTDP-rhamnose + kdo-phospho-heptosyl-phospho-heptosyl-heptosyl-kdo2-lipidA + 4 H+ => inner core oligosaccharide lipid A + dTDP  (cytosol)

197. glucosyltransferase I (LPS core synthesis)
   UDP-glucose + inner core oligosaccharide lipid A => UDP + 4 H+ + glucosyl-inner core oligosaccharide lipid A  (cytosol)

198. galactosyltransferase I (LPS core synthesis)
   glucosyl-inner core oligosaccharide lipid A + UDP-glucose => galactosyl-glucosyl-inner core oligosaccharide lipid A + UDP  (cytosol)

199. glucosyltransferase II (LPS core synthesis)
   UDP-glucose + galactosyl-glucosyl-inner core oligosaccharide lipid A => UDP + glucosyl-galactosyl-glucosyl-inner core oligosaccharide lipid A  (cytosol)

200. glucosyltransferase III (LPS core synthesis)
   glucosyl-galactosyl-glucosyl-inner core oligosaccharide lipid A + UDP-glucose => UDP + glucosyl-glucosyl-galactosyl-glucosyl-inner core oligosaccharide lipid A  (cytosol)

201. heptosyltransferase IV (LPS core synthesis)
   glucosyl-glucosyl-galactosyl-glucosyl-inner core oligosaccharide lipid A + ADP-L-glycero-D-manno-heptose => ADP + core oligosaccharide lipid A  (cytosol)

202. Biotin synthase
   Dethiobiotin + H2O + ATP + 2 NAD + H2S => 2 NADH + PPi + AMP + 3 H+ + BIOT  (cytosol)

203. Adenosine 3',5'-bisphosphate 3'-phosphohydrolase, EC 3.1.3.7
   H2O + Adenosine 3-5-bisphosphate => Phosphate + AMP  (cytosol)

204. riboflavin synthase alpha chain
   5-Amino-6--5-phosphoribitylaminouracil + 4--1-D-Ribitylamino-5-aminouracil => Phosphate + 2 6-7-Dimethyl-8--1-D-ribityllumazine  (cytosol)

205. uridine phosphorylase
   Phosphate + Deoxyuridine => Uracil + Ribose 1-phosphate  (cytosol)

206. biotin-carboxyl-carrier-protein:carbon-dioxide ligase (ADP-forming), EC 6.3.4.14
   H2CO3 + Holo-[carboxylase] + ATP => Carboxybiotin-carboxyl-carrier protein + ADP + Phosphate + H+  (cytosol)
   Genes: MDA3823439.1

207. Acetyl-CoA:carbon-dioxide ligase (ADP-forming), EC 6.4.1.2
   Acetyl-CoA + Carboxybiotin-carboxyl-carrier protein => Malonyl-CoA + Holo-[carboxylase]  (cytosol)
   Genes: (MDA3823438.1 or MDA3823136.1) and (MDA3823438.1 or MDA3823136.1)

208. quinone reductase, EC 1.6.5.2, 1.6.5.3
   2-Demethylmenaquinone 8 + NADH + H+ => NAD + 2-Demethylmenaquinol 8  (cytosol)
   Genes: MDA3823234.1

209. fumarate reductase, EC 1.3.99.1
   Fumarate + 2-Demethylmenaquinol 8 => Succinate + 2-Demethylmenaquinone 8  (cytosol)